Gut microbiome atlas model msp_0909: Pyrimidine metabolism
Organism: [Clostridium] sp. CAG:768 (metagenomic species pangenome msp_0909)
44 reactions.
The model file names no subsystems; reactions are grouped by the subsystem or pathway that their identifiers have in BiGG, VMH, KEGG or MetaCyc, so a group may be only a fragment of its pathway.

1. rxn00107, EC 2.7.4.6
   ATP + 2'-Deoxy-5-hydroxymethylcytidine-5'-diphosphate <=> ADP + 2'-Deoxy-5-hydroxymethylcytidine-5'-triphosphate  (cytosol)

2. ATP:nucleoside-diphosphate phosphatransferase (rxn00117), EC 2.7.4.6
   ATP + UDP <=> ADP + UTP  (cytosol)

3. UTP:cytidine 5'-phosphotransferase (rxn00368), EC 2.7.1.48
   UTP + Cytidine => UDP + CMP  (cytosol)

4. UTP:ammonia ligase(ADP-forming) (rxn00410), EC 6.3.4.2
   ATP + NH3 + UTP <=> ADP + Phosphate + CTP + 2 H+  (cytosol)

5. ATP:nucleoside-diphosphate phosphatransferase (rxn00409), EC 2.7.4.6
   ATP + CDP <=> ADP + CTP  (cytosol)

6. UTP:ammonia ligase(ADP-forming) (rxn00412), EC 6.3.4.2
   H2O + ATP + L-Glutamine + UTP => ADP + Phosphate + L-Glutamate + CTP + 2 H+  (cytosol)

7. UTP:uridine 5'-phosphotransferase (rxn00712), EC 2.7.1.48
   UTP + Uridine => UDP + UMP  (cytosol)

8. ATP:nucleoside-phosphate phosphotransferase (rxn00119), EC 2.7.4.4, 2.7.4.14, 2.7.4.22, 2.7.4.-
   ATP + UMP <=> ADP + UDP  (cytosol)

9. Uridine 5'-monophosphate phosphohydrolase (rxn00708), EC 3.1.3.5, 3.1.3.5
   H2O + UMP => Phosphate + H+ + Uridine  (cytosol)

10. ATP:uridine 5'-phosphotransferase (rxn00709), EC 2.7.1.48
   ATP + Uridine => ADP + UMP  (cytosol)

11. Orotidine-5'-phosphate carboxy-lyase (rxn00710), EC 4.1.1.23
   H+ + Orotidylic acid <=> CO2 + UMP  (cytosol)

12. GTP:uridine 5'-phosphotransferase (rxn00713), EC 2.7.1.48
   GTP + Uridine => GDP + UMP  (cytosol)

13. ITP:uridine 5'-phosphotransferase (rxn00715), EC 2.7.1.48
   ITP + Uridine => IDP + UMP  (cytosol)

14. Uridine:orthophosphate ribosyltransferase (rxn01366), EC 2.4.2.2, 2.4.2.3
   Phosphate + H+ + Uridine <=> Uracil + Ribose 1-phosphate  (cytosol)

15. UMP:pyrophosphate phosphoribosyltransferase (rxn00711), EC 2.4.2.9
   Uracil + PRPP => PPi + UMP  (cytosol)

16. deoxyuridine:orthophosphate 2-deoxy-D-ribosyltransferase (rxn01799), EC 2.4.2.1, 2.4.2.4, 2.4.2.23, 2.4.2.2
   Phosphate + H+ + Deoxyuridine <=> Uracil + deoxyribose-1-phosphate  (cytosol)

17. dGTP:uridine 5'-phosphotransferase (rxn01370), EC 2.7.1.48
   dGTP + Uridine => UMP + dGDP  (cytosol)

18. dUTP:uridine 5'-phosphotransferase (rxn01679), EC 2.7.1.48
   Uridine + dUTP => UMP + dUDP  (cytosol)

19. ATP:dTMP phosphotransferase (rxn01517), EC 2.7.4.4, 2.7.4.9
   ATP + dUMP <=> ADP + dUDP  (cytosol)

20. ATP:nucleoside-diphosphate phosphatransferase (rxn01678), EC 2.7.4.6
   ATP + dUDP <=> ADP + dUTP  (cytosol)

21. dUTP nucleotidohydrolase (rxn01519), EC 3.6.1.19, 3.6.1.23
   H2O + dUTP => PPi + dUMP  (cytosol)

22. 5'-nucleotidase (dUMP) (rxn01521), EC 3.1.3.5, 3.1.3.5
   H2O + dUMP => Phosphate + H+ + Deoxyuridine  (cytosol)

23. ATP:deoxyuridine 5'-phosphotransferase (rxn01518), EC 2.7.1.21
   ATP + Deoxyuridine => ADP + dUMP  (cytosol)

24. dUTP:cytidine 5'-phosphotransferase (rxn01706), EC 2.7.1.48
   dUTP + Cytidine => CMP + dUDP  (cytosol)

25. Ribonucleotide reductase: UTP (rxn05236), EC 1.17.4.2
   UTP + trdrd => H2O + dUTP + trdox  (cytosol)

26. Cytidine-5'-monophosphate phosphoribo(deoxyribo)hydrolase (rxn00362), EC 3.2.2.10
   H2O + CMP <=> ribose-5-phosphate + Cytosine  (cytosol)

27. Cytidine ribohydrolase (rxn01541), EC 3.2.2.8
   H2O + Cytidine <=> D-Ribose + Cytosine  (cytosol)

28. Cytidine-5'-monophosphate phosphohydrolase (rxn00363), EC 3.1.3.5, 3.1.3.5
   H2O + CMP => Phosphate + H+ + Cytidine  (cytosol)

29. ATP:cytidine 5'-phosphotransferase (rxn00365), EC 2.7.1.48
   ATP + Cytidine => ADP + CMP  (cytosol)

30. GTP:cytidine 5'-phosphotransferase (rxn00369), EC 2.7.1.48
   GTP + Cytidine => GDP + CMP  (cytosol)

31. ITP:cytidine 5'-phosphotransferase (rxn00707), EC 2.7.1.48
   ITP + Cytidine => CMP + IDP  (cytosol)

32. Cytidine aminohydrolase (rxn01368), EC 3.5.4.5
   H2O + H+ + Cytidine => NH3 + Uridine  (cytosol)

33. dGTP:cytidine 5'-phosphotransferase (rxn01510), EC 2.7.1.48
   dGTP + Cytidine => CMP + dGDP  (cytosol)

34. ATP:CMP phosphotransferase (rxn00364), EC 2.7.4.14
   ATP + CMP <=> ADP + CDP  (cytosol)

35. (S)-Dihydroorotate:oxygen oxidoreductase (rxn01360), EC 1.3.3.1, 1.3.99.11
   O2 + S-Dihydroorotate => H2O2 + Orotate  (cytosol)

36. Orotidine-5'-phosphate:pyrophosphate phosphoribosyltransferase (rxn01362), EC 2.4.2.10
   PRPP + Orotate => PPi + Orotidylic acid  (cytosol)

37. ATP:dTMP phosphotransferase (rxn01513), EC 2.7.4.12, 2.7.4.9
   ATP + dTMP <=> ADP + dTDP  (cytosol)

38. Deoxycytidine aminohydrolase (rxn01800), EC 3.5.4.14, 3.5.4.5
   H2O + H+ + Deoxycytidine => NH3 + Deoxyuridine  (cytosol)

39. 2',3'-Cyclic UMP 3'-nucleotidohydrolase (rxn02522), EC 3.1.4.16
   H2O + 2',3'-Cyclic UMP => 3'-UMP  (cytosol)

40. Uridine 3'-monophosphate phosphohydrolase (rxn01367), EC 3.1.3.6
   H2O + 3'-UMP => Phosphate + H+ + Uridine  (cytosol)

41. 2',3'-Cyclic CMP 3'-nucleotidohydrolase (rxn02762), EC 3.1.4.16
   H2O + 2',3'-Cyclic CMP => 3'-CMP  (cytosol)

42. Cytidine 3'-phosphate phosphohydrolase (rxn01704), EC 3.1.3.6
   H2O + 3'-CMP => Phosphate + H+ + Cytidine  (cytosol)

43. TRDR (rxn05289), EC 1.6.4.5, 1.8.1.9
   NADP + trdrd => NADPH + H+ + trdox  (cytosol)

44. 2'-Deoxyuridine 5'-diphosphate:oxidized-thioredoxin (rxn06075), EC 1.17.4.1
   UDP + trdrd => H2O + dUDP + trdox  (cytosol)